Chloroalkane and chloroalkene degradation in Streptococcus pneumoniae serotype 1 (strain INV104)
Subsystem of Path2Models BMID000000142242, a genome-scale metabolic model of Streptococcus pneumoniae serotype 1 (strain INV104). It holds 2 reactions and 2 genes.
The model assigns no subsystems; reactions are grouped by the KEGG pathway of their KEGG reaction, so a group may be only a fragment of its pathway. Arrows are two-way because the pipeline did not curate directions.

- H(+) + NADH(2-) + trans-3-Chloroallyl aldehyde <-> 3-chloroprop-2-en-1-ol + NAD(+) in the intracellular. trans-3-Chloro-2-propene-1-ol:NAD+ oxidoreductase (EC 1.1.1.1), encoded by INV104_02420 or INV104_17440.
- H(+) + NADH(2-) + cis-3-Chloroallyl aldehyde <-> cis-3-chloroprop-2-en-1-ol + NAD(+) in the intracellular. cis-3-chloro-2-propene-1-ol:NAD+ oxidoreductase (EC 1.1.1.1), encoded by INV104_02420 or INV104_17440.

Genes: INV104_02420, INV104_17440